Pathway: Citrate cycle (TCA cycle) - Brachyspira pilosicoli 95/1000
KEGG pathway bpo00020
Organism: Brachyspira pilosicoli 95/1000 (Prokaryotes > Bacteria > Spirochaetota > Brachyspira)
Derived from the reference map by orthology, which does not show that the pathway is active here.
Class: Metabolism > Carbohydrate metabolism

[Citrate cycle, first carbon oxidation, oxaloacetate => 2-oxoglutarate (module M00010, complete in this genome)]
1) Oxaloacetate + Acetyl-CoA <=> Citrate. Citrate + CoA <=> Acetyl-CoA + H2O + Oxaloacetate (R00351, EC 2.3.3.1, 2.3.3.5). Catalysed by citrate synthase: gltA (BP951000_0368).
2) Citrate <=> Isocitrate. Citrate <=> cis-Aconitate + H2O (R01325, EC 4.2.1.3). Catalysed by aconitate hydratase: BP951000_0370. Then: Isocitrate <=> cis-Aconitate + H2O (R01900, EC 4.2.1.3). Catalysed by aconitate hydratase: BP951000_0370. Alternatively: Citrate <=> Isocitrate (R01324, EC 4.2.1.3). Catalysed by aconitate hydratase: BP951000_0370.
3) Isocitrate => 2-Oxoglutarate. Isocitrate + NADP+ <=> Oxalosuccinate + NADPH + H+ (R01899, EC 1.1.1.42). Catalysed by isocitrate dehydrogenase: idh (BP951000_0369). Then: Oxalosuccinate <=> 2-Oxoglutarate + CO2 (R00268, EC 1.1.1.42). Catalysed by isocitrate dehydrogenase: idh. Alternatively: Isocitrate + NADP+ <=> 2-Oxoglutarate + CO2 + NADPH + H+ (R00267, EC 1.1.1.42). Catalysed by isocitrate dehydrogenase: idh.

[Citrate cycle (TCA cycle, Krebs cycle) (module M00009, partly present)]
1) Acetyl-CoA + Oxaloacetate <=> Citrate. Reaction R00351 (gltA), as in step 1 of module M00010.
2) Citrate <=> Isocitrate. Reaction R01325 (BP951000_0370), as in step 2 of module M00010. Then: Reaction R01900 (BP951000_0370), as in step 2 of module M00010. Alternatively: Reaction R01324 (BP951000_0370), as in step 2 of module M00010.
3) Isocitrate => 2-Oxoglutarate. Reaction R01899 (idh), as in step 3 of module M00010. Then: Reaction R00268 (idh), as in step 3 of module M00010. Alternatively: Reaction R00267 (idh), as in step 3 of module M00010.
4) 2-Oxoglutarate + Enzyme N6-(lipoyl)lysine => [Dihydrolipoyllysine-residue succinyltransferase] S-succinyldihydrolipoyllysine. Reaction R00621 then R03316 or R01700. No gene is listed for this step.
5) [Dihydrolipoyllysine-residue succinyltransferase] S-succinyldihydrolipoyllysine <=> Succinyl-CoA + Enzyme N6-(dihydrolipoyl)lysine. Reaction R02570. No gene is listed for this step.
6) Enzyme N6-(dihydrolipoyl)lysine <=> Enzyme N6-(lipoyl)lysine. Reaction R07618. No gene is listed for this step.
  Alternative to steps 4-5: 2-Oxoglutarate <=> Succinyl-CoA. 2 Reduced ferredoxin + Succinyl-CoA + CO2 + 2 H+ <=> 2 Oxidized ferredoxin + 2-Oxoglutarate + CoA (R01197, EC 1.2.7.11, 1.2.7.3). Catalysed by 2-oxoglutarate/2-oxoacid ferredoxin oxidoreductase subunit alpha: porA6 (BP951000_1523); 2-oxoglutarate/2-oxoacid ferredoxin oxidoreductase subunit beta: BP951000_1524; 2-oxoglutarate ferredoxin oxidoreductase subunit delta: BP951000_1522; 2-oxoglutarate ferredoxin oxidoreductase subunit gamma: porA (BP951000_1525).
7) Succinyl-CoA <=> Succinate. Reaction R00405 or R00432 or R00727 or R10343. No gene is listed for this step.
8) Succinate <=> Fumarate. Reaction R02164. No gene is listed for this step.
9) Fumarate <=> (S)-Malate. (S)-Malate <=> Fumarate + H2O (R01082, EC 4.2.1.2). Catalysed by fumarate hydratase subunit alpha: fumA (BP951000_1272); fumarate hydratase subunit beta: fumA (BP951000_1273).
10) (S)-Malate => Oxaloacetate. Reaction R00342 or R00361. No gene is listed for this step.

[Further reactions]
  Pyruvate <=> Acetyl-CoA. 2 Reduced ferredoxin + Acetyl-CoA + CO2 + 2 H+ <=> 2 Oxidized ferredoxin + Pyruvate + CoA (R01196, EC 1.2.7.1, 1.2.7.11). Catalysed by pyruvate ferredoxin oxidoreductase alpha subunit: BP951000_0935; pyruvate ferredoxin oxidoreductase gamma subunit: porG (BP951000_0936); 2-oxoglutarate/2-oxoacid ferredoxin oxidoreductase subunit alpha: porA6; 2-oxoglutarate/2-oxoacid ferredoxin oxidoreductase subunit beta: BP951000_1524.
  Oxaloacetate => Phosphoenolpyruvate. GTP + Oxaloacetate <=> GDP + Phosphoenolpyruvate + CO2 (R00431, EC 4.1.1.32). Catalysed by phosphoenolpyruvate carboxykinase (GTP): BP951000_2020.
  Oxaloacetate => Phosphoenolpyruvate. ITP + Oxaloacetate <=> IDP + Phosphoenolpyruvate + CO2 (R00726, EC 4.1.1.32). Catalysed by phosphoenolpyruvate carboxykinase (GTP): BP951000_2020.
  Pyruvate => Oxaloacetate. ATP + Pyruvate + HCO3- <=> ADP + Orthophosphate + Oxaloacetate (R00344, EC 6.4.1.1). Catalysed by pyruvate carboxylase subunit B: BP951000_0044.

[Modules complete in this genome]
  Citrate cycle, first carbon oxidation, oxaloacetate => 2-oxoglutarate (M00010)
  Gluconeogenesis, oxaloacetate => fructose-6P (M00003)
